One subsystem of 824.5 (emmamglass/PATHGENN), a genome-scale metabolic model of Campylobacter gracilis: 22 reactions and 17 genes.
The model file names no subsystems; reactions are grouped by the subsystem or pathway that their identifiers have in BiGG, VMH, KEGG or MetaCyc, so a group may be only a fragment of its pathway.
Gene identifiers with a prefix, such as cgra:CGRAC_1036, appear to be sequence matches in KEGG and can belong to other species.

- 4-Hydroxy-2-oxoglutarate + D-Aspartate <-> Oxaloacetate + 4-Hydroxy-L-glutamate in the cytosol. D-Aspartate:2-oxoglutarate aminotransferase (EC 2.6.1.21), encoded by cgra:CGRAC_1036.
- N4-Acetylaminobutanal + H2O + NAD <-> 4-Acetamidobutanoate + NADH + 2 H+ in the cytosol. N4-Acetylaminobutanal:NAD+ oxidoreductase (EC 1.2.1.3), encoded by cgra:CGRAC_0397.
- 4-Aminobutanal + H2O + NADP <-> GABA + NADPH + 2 H+ in the cytosol. 4-Aminobutyraldehyde:NAD+ oxidoreductase (EC 1.2.1.3), encoded by cgra:CGRAC_0397.
- H2O + NAD + 4-Aminobutanal <-> NADH + 2 H+ + GABA in the cytosol. 1-pyrroline dehydrogenase (EC 1.2.1.-, 1.2.1.19, 1.2.1.3), encoded by cgra:CGRAC_0397.
- (2S)-2-amino-5-[(3-aminopropyl)amino]pentanoate + H+ -> CO2 + Spermidine in the cytosol. carboxyspermidine carboxy-lyase (spermidine-forming) (EC 4.1.1.-, 4.1.1.96), encoded by cgra:CGRAC_0518.
- (2S)-2-amino-4-[(3-aminopropyl)amino]butanoate + H+ -> Bis(3-aminopropyl)amine + CO2 in the cytosol. carboxynorspermidine carboxy-lyase (norspermidine-forming) (EC 4.1.1.-, 4.1.1.96), encoded by cgra:CGRAC_0518.
- L-Proline -> D-Proline in the cytosol. Proline Racemase (EC 5.1.1.4), encoded by hdi:HDIA_0807.
- L-Arginine + H+ <-> Agmatine + CO2 in the cytosol. ARGDC (EC 4.1.1.19), encoded by cgra:CGRAC_1210.
- H2O + Agmatine -> N-Carbamoylputrescine + NH3 in the cytosol. AGMATINE-DEIMINASE-RXN (EC 3.5.3.12), encoded by cgra:CGRAC_1395.
- N-Carbamoylputrescine + H2O + 2 H+ -> Putrescine + CO2 + NH3 in the cytosol. N-Carbamoylputrescine amidohydrolase (EC 3.5.1.53), encoded by cgra:CGRAC_1394.
- (2S,4R)-2-amino-4-hydroxypentanedioate + 2-Oxoglutarate <-> (2R)-2-hydroxy-4-oxopentanedioate + L-Glutamate in the cytosol. L-erythro-4-Hydroxyglutamate:2-oxoglutarate aminotransferase (EC 2.6.1.1, 2.6.1.23), encoded by cgra:CGRAC_1213.
- Acetyl-CoA + L-Glutamate -> CoA + H+ + N-Acetyl-L-glutamate in the cytosol. Amino-Acid N-Acetyltransferase (EC 2.3.1.1), encoded by cgra:CGRAC_1313 or cgra:CGRAC_1690.
- N-Acetyl-L-glutamate + ATP <-> n-acetylglutamyl-phosphate + ADP in the cytosol. ACETYLGLUTKIN-RXN (EC 2.7.2.8), encoded by cgra:CGRAC_0911.
- NADPH + H+ + n-acetylglutamyl-phosphate <-> NADP + Phosphate + 2-Acetamido-5-oxopentanoate in the cytosol. N-Acetyl-G-Glutamyl-Phosphate Reductase, Irreversible, Mitochondrial (EC 1.2.1.38), encoded by cgra:CGRAC_0422.
- 2-Oxoglutarate + N-Acetylornithine <-> 2-Acetamido-5-oxopentanoate + L-Glutamate in the cytosol. 2-N-acetyl-L-ornithine:2-oxoglutarate 5-aminotransferase (EC 2.6.1.11), encoded by cgra:CGRAC_0869.
- N-Acetylornithine + L-Glutamate <-> Ornithine + N-Acetyl-L-glutamate in the cytosol. 2-N-acetyl-L-ornithine:L-glutamate N-acetyltransferase (EC 2.3.1.35), encoded by cgra:CGRAC_1690.
- Ornithine + Carbamoylphosphate -> Citrulline + Phosphate + H+ in the cytosol. Carbamoyl-phosphate:L-ornithine carbamoyltransferase (EC 2.1.3.3), encoded by cgra:CGRAC_1619.
- NADP + L-Proline <-> 1-Pyrroline-5-carboxylate + NADPH + 2 H+ in the cytosol. 1-pyrroline-5-carboxylate reductase (EC 1.5.1.2), encoded by cgra:CGRAC_0854.
- NAD + L-Proline <-> NADH + 2 H+ + 1-Pyrroline-5-carboxylate in the cytosol. 1-pyrroline-5-carboxylate reductase (EC 1.5.1.2), encoded by cgra:CGRAC_0854.
- trans-4-Hydroxy-L-proline + NAD <-> 3-Hydroxy-L-1-pyrroline-5-carboxylate + NADH + 2 H+ in the cytosol. HPROa (EC 1.5.1.2), encoded by cgra:CGRAC_0854.
- NADP + trans-4-Hydroxy-L-proline <-> NADPH + 2 H+ + 3-Hydroxy-L-1-pyrroline-5-carboxylate in the cytosol. L-hydroxyproline dehydrogenase (NADP) (EC 1.5.1.2), encoded by cgra:CGRAC_0854.
- 4-Guanidinobutanamide + H2O -> 4-Guanidinobutanoate + NH3 in the cytosol. 4-Guanidinobutanamide amidohydrolase (EC 3.5.1.4), encoded by lagg:B0E33_10030 or vei:Veis_0353.

Subsystem: Arginine and proline metabolism